Lipopolysaccharide biosynthesis in Escherichia coli KTE228
Subsystem of AGORA2 Escherichia coli KTE228, a genome-scale metabolic model of Escherichia coli KTE228, version 2.01. It holds 30 reactions and 32 genes.

reaction | equation | compartment | EC | gene rule | PMID
KDOPSr: 3-deoxy-D-manno-octulosonic-acid 8-phosphate synthease, reversible | D-Arabinose 5-phosphate + H2O + Phosphoenolpyruvate ⇌ 3-Deoxy-D-manno-octulosonate 8-phosphate + phosphate | cytosol | 2.5.1.55 | A17U_RS22525 | -
KDOPP: 3-deoxy-manno-octulosonate-8-phosphatase | H2O + 3-Deoxy-D-manno-octulosonate 8-phosphate → 3-Deoxy-D-manno-2-octulosonate + phosphate | cytosol | 3.1.3.45 | A17U_RS12270 or WP_000030006.1 | -
KDOCT2: 3-deoxy-manno-octulosonate cytidylyltransferase | CTP + 3-Deoxy-D-manno-2-octulosonate → CMP-3-deoxy-D-manno-octulosonate + Diphosphate | cytosol | 2.7.7.38 | (A17U_RS01340 or WP_000011612.1) or (WP_000922446.1 or A17U_RS05210 or A17U_RS21865) | -
CDOSKT: 3-deoxy-D-manno-octulosonic acid transferase | CMP-3-deoxy-D-manno-octulosonate + KDO-lipid IV(A) ⇌ CMP + H+ + KDO(2)-lipid IV(A) | cytosol | 2.4.99.13 | - | -
EDTXS1: Endotoxin Synthesis (lauroyl transferase) | Dodecanoyl-ACP (n-C12:0ACP) + KDO(2)-lipid IV(A) → acyl carrier protein + KDO(2)-lipid IV(A) with laurate | cytosol | 2.3.1.- | A17U_RS19480 or A17U_RS00780 or A17U_RS16940 | -
EDTXS2: Endotoxin Synthesis (myristoyl transferase) | KDO(2)-lipid IV(A) with laurate + Myristoyl-ACP (n-C14:0ACP) → acyl carrier protein + KDO(2)-lipid (A) | cytosol | 2.3.1.- | - | -
HEPT1: heptosyltransferase I (LPS core synthesis) | ADP-L-glycero-D-manno-heptose + KDO(2)-lipid (A) → ADP + H+ + heptosyl-kdo2-lipidA | cytosol | 2.4.1.- | A17U_RS10065 | -
HEPT2: heptosyltransferase II (LPS core synthesis) | ADP-L-glycero-D-manno-heptose + heptosyl-kdo2-lipidA → ADP + H+ + heptosyl-heptosyl-kdo2-lipidA | cytosol | 2.4.1.- | A17U_RS10070 | -
HEPK1: LPS heptose kinase I (LPS core synthesis) | ATP + heptosyl-heptosyl-kdo2-lipidA → ADP + H+ + phospho-heptosyl-heptosyl-kdo2-lipidA | cytosol | 2.7.1.166 | A17U_RS10035 | -
HEPT3: heptosyltransferase III (LPS core synthesis) | ADP-L-glycero-D-manno-heptose + phospho-heptosyl-heptosyl-kdo2-lipidA → ADP + H+ + heptosyl-phospho-heptosyl-heptosyl-kdo2-lipidA | cytosol | 2.4.1.- | A17U_RS10025 | -
HEPK2: LPS heptose kinase II (LPS core synthesis) | ATP + heptosyl-phospho-heptosyl-heptosyl-kdo2-lipidA → ADP + H+ + phospho-heptosyl-phospho-heptosyl-heptosyl-kdo2-lipidA | cytosol | 2.7.1.167 | A17U_RS10045 | -
MOAT3C: 3-deoxy-D-manno-octulosonic acid transferase III (LPS core biosynthesis) | CMP-3-deoxy-D-manno-octulosonate + phospho-heptosyl-phospho-heptosyl-heptosyl-kdo2-lipidA → CMP + H+ + kdo-phospho-heptosyl-phospho-heptosyl-heptosyl-kdo2-lipidA | cytosol | 2.4.99.12 | - | -
RHAT1: rhamnosyltransferase I (LPS core biosynthesis) | dTDP-L-rhamnose + kdo-phospho-heptosyl-phospho-heptosyl-heptosyl-kdo2-lipidA → dTDP + H+ + inner core oligosaccharide lipid A (E coli) | cytosol | 2.4.1.- | - | -
GLCTR1: glucosyltransferase I (LPS core synthesis) | inner core oligosaccharide lipid A (E coli) + UDPglucose → glucosyl-inner core oligosaccharide lipid A + H+ + UDP | cytosol | 2.4.1.- | A17U_RS10030 | -
GALT1: galactosyltransferase I (LPS core synthesis) | glucosyl-inner core oligosaccharide lipid A + UDPglucose → galactosyl-glucosyl-inner core oligosaccharide lipid A + H+ + UDP | cytosol | 2.4.1.- | - | -
GLCTR2: glucosyltransferase II (LPS core synthesis) | galactosyl-glucosyl-inner core oligosaccharide lipid A + UDPglucose → glucosyl-galactosyl-glucosyl-inner core oligosaccharide lipid A + H+ + UDP | cytosol | 2.4.1.- | A17U_RS10040 | -
GLCTR3: glucosyltransferase III (LPS core synthesis) | glucosyl-galactosyl-glucosyl-inner core oligosaccharide lipid A + UDPglucose → glucosyl-glucosyl-galactosyl-glucosyl-inner core oligosaccharide lipid A + H+ + UDP | cytosol | 2.4.1.- | - | -
HEPT4: heptosyltransferase IV (LPS core synthesis) | ADP-L-glycero-D-manno-heptose + glucosyl-glucosyl-galactosyl-glucosyl-inner core oligosaccharide lipid A → ADP + core oligosaccharide lipid A + H+ | cytosol | 2.4.1.56 | A17U_RS10055 | -
MOAT: 3-deoxy-D-manno-octulosonic acid transferase | CMP-3-deoxy-D-manno-octulosonate + 2,3,23-Tetrakis(beta-hydroxymyristoyl)-D-glucosaminyl-1,6-beta-D-glucosamine 1,4-bisphosphate → CMP + H+ + KDO-lipid IV(A) | cytosol | 2.4.99.12 | - | -
S7PIr: sedoheptulose 7-phosphate isomerase (reversible) | Sedoheptulose 7-phosphate ⇌ D-Glycero-D-manno-heptose 7-phosphate | cytosol | 5.3.1.- | - | -
GMHEPK: D-glycero-D-manno-heptose 7-phosphate kinase | ATP + D-Glycero-D-manno-heptose 7-phosphate → ADP + D-Glycero-D-manno-heptose 1,7-bisphosphate + H+ | cytosol | 2.7.1.167, 2.7.7.70 | - | -
GMHEPPA: D-glycero-D-manno-heptose 1,7-bisphosphate phosphatase | D-Glycero-D-manno-heptose 1,7-bisphosphate + H2O → D-Glycero-D-manno-heptose 1-phosphate + phosphate | cytosol | 3.1.3.82, 3.1.3.83 | A17U_RS05080 or WP_001309561.1 | -
GMHEPAT: D-glycero-D-manno-hepose 1-phosphate adenyltransferase | ATP + D-Glycero-D-manno-heptose 1-phosphate + H+ → ADP-D-glycero-D-manno-heptose + Diphosphate | cytosol | 2.7.1.167, 2.7.7.70 | - | -
AGMHE: ADP-D-glycero-D-manno-heptose epimerase | ADP-D-glycero-D-manno-heptose → ADP-L-glycero-D-manno-heptose | cytosol | 5.1.3.20 | A17U_RS10075 or WP_001309184.1 | -
TDPDRRr: dTDP-4-dehydrorhamnose reductase, reversible | dTDP-4-dehydro-6-deoxy-L-mannose(2-) + H+ + NADPH ⇌ dTDP-L-rhamnose + NADP+ | cytosol | 1.1.1.133 | A17U_RS13490 or A17U_RS13490 | -
UHGADA: UDP-3-O-acetylglucosamine deacetylase | H2O + UDP-3-O-(3-hydroxytetradecanoyl)-N-acetylglucosamine → Acetate + UDP-3-O-(3-hydroxytetradecanoyl)-D-glucosamine | cytosol | 3.5.1.108 | A17U_RS05585 or WP_000595482.1 | -
U23GAAT: UDP-3-O-(3-hydroxymyristoyl)glucosamine acyltransferase | (R)-3-Hydroxytetradecanoyl-[acyl-carrier protein] + UDP-3-O-(3-hydroxytetradecanoyl)-D-glucosamine → acyl carrier protein + H+ + UDP-2,3-bis(3-hydroxytetradecanoyl)glucosamine | cytosol | 2.3.1.191 | A17U_RS05190 | -
LPADSS: Lipid A disaccaride synthase | 2,3-Bis(3-hydroxytetradecanoyl)-beta-D-glucosaminyl 1-phosphate + UDP-2,3-bis(3-hydroxytetradecanoyl)glucosamine → H+ + Lipid A Disaccharide + UDP | cytosol | 2.4.1.182 | A17U_RS05175 or WP_000139685.1 | -
TDSK: Tetraacyldisaccharide 4kinase | ATP + Lipid A Disaccharide → ADP + H+ + 2,3,23-Tetrakis(beta-hydroxymyristoyl)-D-glucosaminyl-1,6-beta-D-glucosamine 1,4-bisphosphate | cytosol | 2.7.1.130 | A17U_RS01355 or WP_000570555.1 | -
USHD: UDP-sugar hydrolase | H2O + UDP-2,3-bis(3-hydroxytetradecanoyl)glucosamine → 2 H+ + 2,3-Bis(3-hydroxytetradecanoyl)-beta-D-glucosaminyl 1-phosphate + UMP | cytosol | 3.6.1.45 | A17U_RS03535 | -

Genes: A17U_RS10075, WP_001309184.1, A17U_RS19480, A17U_RS00780, A17U_RS16940, A17U_RS10030, A17U_RS10040, A17U_RS05080, WP_001309561.1, A17U_RS10035, A17U_RS10045, A17U_RS10065, A17U_RS10070, A17U_RS10025, A17U_RS10055, A17U_RS01340, WP_000011612.1, WP_000922446.1, A17U_RS05210, A17U_RS21865, A17U_RS12270, WP_000030006.1, A17U_RS22525, A17U_RS05175, WP_000139685.1, A17U_RS13490, A17U_RS01355, WP_000570555.1, A17U_RS05190, A17U_RS05585, WP_000595482.1, A17U_RS03535